One subsystem of JX_bin_16_pep (JianfengLiu1/Biohydrogen_GEMs_iMeta), a genome-scale metabolic model of an organism or community that the file does not name: 26 reactions and 11 genes.
The model file names no subsystems; reactions are grouped by the subsystem or pathway that their identifiers have in BiGG, VMH, KEGG or MetaCyc, so a group may be only a fragment of its pathway.

1. 2-Acyl-sn-glycero-3-phosphatidate (n-C12:0) transporter via facilitated diffusion (periplasm)
   2-dodecanoyl-sn-glycerol 3-phosphate [periplasm] -> 2-dodecanoyl-sn-glycerol 3-phosphate [cytosol]
   MetaNetX MNXR94743

2. 2-Acyl-sn-glycero-3-phosphatidate (n-C16:1) transporter via facilitated diffusion (periplasm)
   2-hexadec-9-enoyl-sn-glycerol 3-phosphate [periplasm] -> 2-hexadec-9-enoyl-sn-glycerol 3-phosphate [cytosol]
   MetaNetX MNXR94747

3. Acetaldehyde reversible transport (periplasm)
   Acetaldehyde [periplasm] <-> Acetaldehyde [cytosol]
   Genes: none (spontaneous)
   MetaNetX MNXR95212

4. D-alanyl-D-alanine (DalaDala) transport via ABC system (periplasm)
   D-Alanyl-D-alanine [periplasm] + ATP [cytosol] + H2O [cytosol] -> ADP [cytosol] + D-Alanyl-D-alanine [cytosol] + H+ [cytosol] + Phosphate [cytosol]
   Genes: JX_bin_16_GM000647
   MetaNetX MNXR95677

5. Cadmium (Cd+2) transport out via proton antiport (periplasm)
   Cadmium [cytosol] + H+ [periplasm] + Potassium [periplasm] -> Cadmium [periplasm] + H+ [cytosol] + Potassium [cytosol]
   Genes: JX_bin_16_GM000453
   MetaNetX MNXR96498

6. Cobalt transport out via proton antiporter (periplasm)
   Co2+ [cytosol] + H+ [periplasm] + Potassium [periplasm] -> Co2+ [periplasm] + H+ [cytosol] + Potassium [cytosol]
   Genes: JX_bin_16_GM000453
   MetaNetX MNXR96822

7. D-alanine transport via ABC peptide transporter
   D-Alanine [periplasm] + ATP [cytosol] + H2O [cytosol] -> ADP [cytosol] + D-Alanine [cytosol] + H+ [cytosol] + Phosphate [cytosol]
   Genes: JX_bin_16_GM001002

8. M-diaminopimelic acid ABC transport (periplasm)
   Meso-2,6-Diaminoheptanedioate [periplasm] + ATP [cytosol] + H2O [cytosol] -> Meso-2,6-Diaminoheptanedioate [cytosol] + ADP [cytosol] + H+ [cytosol] + Phosphate [cytosol]
   MetaNetX MNXR97146

9. L-glutamate transport via proton symport, reversible (periplasm)
   L-Glutamate [periplasm] + H+ [periplasm] -> L-Glutamate [cytosol] + H+ [cytosol]
   Genes: JX_bin_16_GM001077
   MetaNetX MNXR100300

10. Na+/glutamate symport (periplasm)
   L-Glutamate [periplasm] + Sodium [periplasm] -> L-Glutamate [cytosol] + Sodium [cytosol]
   Genes: JX_bin_16_GM001077
   Rhea 29031, 29032; MetaNetX MNXR100285

11. Glycerol transport via channel (periplasm)
   Glycerol [cytosol] <-> Glycerol [periplasm]
   Genes: none (spontaneous)
   Rhea 29675, 29676; MetaNetX MNXR100343

12. H2O transport via diffusion (periplasm)
   H2O [periplasm] <-> H2O [cytosol]
   Genes: none (spontaneous)
   Rhea 29667, 29668; MetaNetX MNXR98641

13. L-leucine transport via ABC system (periplasm)
   ATP [cytosol] + H2O [cytosol] + L-Leucine [periplasm] -> ADP [cytosol] + H+ [cytosol] + L-Leucine [cytosol] + Phosphate [cytosol]
   Genes: JX_bin_16_GM001002 or (JX_bin_16_GM001002 and JX_bin_16_GM001004) or (JX_bin_16_GM001002 and JX_bin_16_GM001005)
   Rhea 29807, 29808; MetaNetX MNXR101054

14. Methanol reversible transport via diffusion (periplasm)
   Methanol [periplasm] <-> Methanol [cytosol]
   Genes: none (spontaneous)
   Rhea 34871, 34872; MetaNetX MNXR101464

15. Nickel transport out via antiport (periplasm)
   H+ [periplasm] + Potassium [periplasm] + Nickel [cytosol] -> H+ [cytosol] + Potassium [cytosol] + Nickel [periplasm]
   Genes: JX_bin_16_GM000453
   MetaNetX MNXR101957

16. Phosphatidate transport via ABC system (n-C12:0, periplasm)
   ATP [cytosol] + H2O [cytosol] + 1,2-didodecanoyl-sn-glycerol 3-phosphate [cytosol] -> ADP [cytosol] + H+ [cytosol] + 1,2-didodecanoyl-sn-glycerol 3-phosphate [periplasm] + Phosphate [cytosol]
   MetaNetX MNXR102304

17. Phosphatidate transport via ABC system (n-C16:1, periplasm)
   ATP [cytosol] + H2O [cytosol] + 1,2-dihexadec-9-enoyl-sn-glycerol 3-phosphate [cytosol] -> ADP [cytosol] + H+ [cytosol] + 1,2-dihexadec-9-enoyl-sn-glycerol 3-phosphate [periplasm] + Phosphate [cytosol]
   MetaNetX MNXR102308

18. L-threonine transport via ABC system (periplasm)
   ATP [cytosol] + H2O [cytosol] + L-Threonine [periplasm] -> ADP [cytosol] + H+ [cytosol] + Phosphate [cytosol] + L-Threonine [cytosol]
   Genes: JX_bin_16_GM001002 or (JX_bin_16_GM001002 and JX_bin_16_GM001005)
   MetaNetX MNXR104849

19. L-valine transport via ABC system (periplasm)
   ATP [cytosol] + H2O [cytosol] + L-Valine [periplasm] -> ADP [cytosol] + H+ [cytosol] + Phosphate [cytosol] + L-Valine [cytosol]
   Genes: JX_bin_16_GM001002 or (JX_bin_16_GM001002 and JX_bin_16_GM001004) or (JX_bin_16_GM001002 and JX_bin_16_GM001005)
   Rhea 29803, 29804; MetaNetX MNXR105187

20. Zinc transport out via antiport (periplasm)
   H+ [periplasm] + Potassium [periplasm] + Zinc [cytosol] -> H+ [cytosol] + Potassium [cytosol] + Zinc [periplasm]
   Genes: JX_bin_16_GM000453
   MetaNetX MNXR105279

21. Arsenate reversible transport via symport (periplasm)
   Arsenate [periplasm] + H+ [periplasm] -> Arsenate [cytosol] + H+ [cytosol]
   Genes: JX_bin_16_GM001618
   MetaNetX MNXR96074

22. Arsenate transporter via sodium antiport (periplasm)
   Arsenate [cytosol] + Sodium [periplasm] -> Arsenate [periplasm] + Sodium [cytosol]
   Genes: JX_bin_16_GM000783
   MetaNetX MNXR96075

23. Iron (II) transport via ABC system (GTP) (periplasm)
   Fe2+ [periplasm] + GTP [cytosol] + H2O [cytosol] -> Fe2+ [cytosol] + GDP [cytosol] + H+ [cytosol] + Phosphate [cytosol]
   Genes: JX_bin_16_GM000775
   MetaNetX MNXR99502

24. Iron(II) transport out via antiport (periplasm)
   Fe2+ [cytosol] + H+ [periplasm] + Potassium [periplasm] -> Fe2+ [periplasm] + H+ [cytosol] + Potassium [cytosol]
   Genes: JX_bin_16_GM000453
   MetaNetX MNXR99507

25. Glycine betaine transport via ABC system (periplasm)
   ATP [cytosol] + Glycine betaine [periplasm] + H2O [cytosol] -> ADP [cytosol] + Glycine betaine [cytosol] + H+ [cytosol] + Phosphate [cytosol]
   Genes: JX_bin_16_GM001336 and JX_bin_16_GM001337
   Rhea 32783, 32784; MetaNetX MNXR100314

26. Glycine betaine transport via proton antiport (periplasm)
   Glycine betaine [cytosol] + H+ [periplasm] -> Glycine betaine [periplasm] + H+ [cytosol]

Subsystem: Transport, Inner Membrane